One subsystem of Bacteroides_thetaiotaomicron (ChildrenGutMicrobialGEMs), a genome-scale metabolic model of Bacteroides thetaiotaomicron: 13 reactions.

- H2O + GTP => Formamidopyrimidine nucleoside triphosphate in the cyrosol. GTP 7,8-8,9-dihydrolase (EC 3.5.4.16), no gene assigned.
- H2O + Formamidopyrimidine nucleoside triphosphate <=> H+ + 2,5-Diaminopyrimidine nucleoside triphosphate + Formate in the cyrosol. Formamidopyrimidine nucleoside triphosphate 7,8-8,9-dihydrolase (EC 3.5.4.16), no gene assigned.
- 2,5-Diaminopyrimidine nucleoside triphosphate <=> 2,5-Diamino-6-(5'-triphosphoryl-3',4'-trihydroxy-2'-oxopentyl)- amino-4-oxopyrimidine in the cyrosol. GTP 7,8-8,9-dihydrolase (EC 3.5.4.16), no gene assigned.
- 2,5-Diamino-6-(5'-triphosphoryl-3',4'-trihydroxy-2'-oxopentyl)- amino-4-oxopyrimidine => H2O + 7,8-Dihydroneopterin 3'-triphosphate in the cyrosol. 2-Amino-4-hydroxy-6-(erythro-1,2,3-trihydroxypropyl) (EC 3.5.4.16), no gene assigned.
- 3 H2O + 7,8-Dihydroneopterin 3'-triphosphate => 3 H+ + 3 Phosphate + Dihydroneopterin in the cyrosol. 2-Amino-4-hydroxy-6-(erythro-1,2,3-trihydroxypropyl) (EC 3.1.3.1), no gene assigned.
- Dihydroneopterin <=> 6-hydroxymethyl dihydropterin + Glycolaldehyde in the cyrosol. 2-Amino-4-hydroxy-6-(D-erythro-1,2,3-trihydroxypropyl)-7,8- (EC 4.1.2.25), no gene assigned.
- ABEE + 6-hydroxymethyl dihydropterin <=> H2O + Dihydropteroate in the cyrosol. 2-Amino-4-hydroxy-6-hydroxymethyl-7,8-dihydropteridine:4- (EC 2.5.1.15), no gene assigned.
- ATP + L-Glutamate + Dihydropteroate => H+ + ADP + Phosphate + Dihydrofolate in the cyrosol. 7,8-dihydropteroate:L-glutamate ligase (ADP-forming) (EC 6.3.2.12), no gene assigned.
- ATP + 6-hydroxymethyl dihydropterin <=> AMP + 2-Amino-4-hydroxy-6-hydroxymethyl-7-8-dihydropteridinediphosphate in the cyrosol. ATP:2-amino-4-hydroxy-6-hydroxymethyl-7,8-dihydropteridine (EC 2.7.6.3), no gene assigned.
- ABEE + 2-Amino-4-hydroxy-6-hydroxymethyl-7-8-dihydropteridinediphosphate => PPi + Dihydropteroate in the cyrosol. 2-Amino-4-hydroxy-6-hydroxymethyl-7,8-dihydropteridine- (EC 2.5.1.15), no gene assigned.
- L-Glutamine + Chorismate <=> L-Glutamate + ADC in the cyrosol. chorismate:L-glutamine aminotransferase (EC 2.6.1.85), no gene assigned.
- ATP + L-Glutamate + Tetrahydrofolate => H+ + ADP + Phosphate + THF-L-glutamate in the cyrosol. Tetrahydrofolate:L-glutamate gamma-ligase (ADP-forming) (EC 6.3.2.17), no gene assigned.
- ADC => H+ + Pyruvate + ABEE in the cyrosol. 4-amino-4-deoxychorismate pyruvate-lyase (EC 4.1.3.38), no gene assigned.

Subsystem: Folate biosynthesis